One subsystem of 1095769.4 (emmamglass/ProbioticsAndWomensHealth), a genome-scale metabolic model of Noviherbaspirillum massiliense JC206: 6 reactions and 15 genes.
The model file names no subsystems; reactions are grouped by the subsystem or pathway that their identifiers have in BiGG, VMH, KEGG or MetaCyc, so a group may be only a fragment of its pathway.
The model names genes by KEGG entries, such as upv:EJN92_01935. These are probably homologs, not this organism's own genes.

1. N-cyclohexylformamide hydro-lyase, EC 4.2.1.103
   N-Cyclohexylformamide + H+ <-> Cyclohexyl isocyanide + H2O  (cytosol)
   Genes: upv:EJN92_01935 or gur:Gura_3530 or mlg:CWB41_14540

2. dicarboxylate acyl-coa dehydrogenase (c6:0), EC 1.3.99.-
   FADH2 + 5-Carboxy-2-pentenoyl-CoA -> Adipyl-CoA + FAD  (cytosol)
   Genes: masw:AM586_13360

3. rxn04754, EC 1.14.15.-
   Cyclohexane + NADH + O2 + H+ -> Hexalin + H2O + NAD  (cytosol)
   Genes: nok:FAY22_15630

4. Cyclohexanone,Nadph:Oxygen Oxidoreductase (6-Hydroxylating 1,2-Lactonizing), EC 1.14.13.22
   Cyclohexanone + NADPH + O2 + H+ -> 2-Oxepanone + H2O + NADP  (cytosol)
   Genes: aci:ACIAD2339

5. epsilon-Caprolactone lactonohydrolase, EC 3.1.1.-, 3.1.1.17
   2-Oxepanone + H2O -> 6-Hydroxyhexanoate + H+  (cytosol)
   Genes: apac:S7S_15285 or mali:EYF70_16850 or metm:MSMTP_1327 or mgk:FSB76_22210 or lmoi:VV02_08280 or pset:THL1_2258 or kphy:AOZ06_24390 or lmoi:VV02_16325 or pow:IJ21_01260

6. rxn04472, EC 1.14.13.22
   2-Hydroxycyclohexan-1-one + NADPH + O2 + H+ -> 1-Oxa-2-oxo-3-hydroxycycloheptane + H2O + NADP  (cytosol)
   Genes: aci:ACIAD2339

Subsystem: Caprolactam degradation